Path2Models BMID000000142754: Pyrimidine metabolism
Organism: Mycobacterium sp. MOTT36Y
41 reactions and 42 genes.
The model assigns no subsystems; reactions are grouped by the KEGG pathway of their KEGG reaction, so a group may be only a fragment of its pathway. Arrows are two-way because the pipeline did not curate directions.

1. ATP:UMP phosphotransferase (MNXR56029_i), EC 2.7.4.14, 2.7.4.22, 2.7.4.25, 2.7.4.4
   UDP + ADP <=> ATP + UMP(2-)  (intracellular)
   Genes: W7S_17810 or W7S_14450
   KEGG R00158

2. UMP:diphosphate phospho-alpha-D-ribosyltransferase (MNXR56037_i), EC 2.4.2.9
   uracil + 5-phosphoribosyl diphosphate <=> diphosphate(3-) + UMP(2-)  (intracellular)
   Genes: W7S_16230 or W7S_20720
   KEGG R00966

3. Orotidine-5'-phosphate:diphosphate phospho-alpha-D-ribosyl-transferase (MNXR55810_i), EC 2.4.2.10
   orotate + 5-phosphoribosyl diphosphate <=> diphosphate(3-) + orotidine 5'-phosphate(3-)  (intracellular)
   Genes: W7S_23590
   KEGG R01870

4. orotidine-5'-phosphate carboxy-lyase (UMP-forming) (MNXR3967_i), EC 4.1.1.23
   H(+) + orotidine 5'-phosphate(3-) <=> CO(2) + UMP(2-)  (intracellular)
   Genes: W7S_16200
   KEGG R00965

5. Uridine triphosphate pyrophosphohydrolase (MNXR3903_i), EC 3.1.3.31, 3.1.4.1, 3.6.1.19, 3.6.1.23, 3.6.1.8, 3.6.1.9
   H(+) + diphosphate(3-) + UMP(2-) <=> UTP (3-) + H2O  (intracellular)
   Genes: W7S_05215 or W7S_06800
   KEGG R00662

6. UTP:RNA uridylyltransferase (MNXR59158_i), EC 2.7.7.48, 2.7.7.52, 2.7.7.6
   diphosphate(3-) + A 3'-phosphopolynucleotide <=> UTP (3-) + A 3'-phosphopolynucleotide  (intracellular)
   Genes: W7S_16180 or W7S_21410 or W7S_22145 or W7S_22150
   KEGG R00443

7. polyribonucleotide:phosphate uridylyltransferase (MNXR59153_i), EC 2.7.7.8
   UDP + A 3'-phosphopolynucleotide <=> A 3'-phosphopolynucleotide + phosphate  (intracellular)
   Genes: W7S_17515
   KEGG R00438

8. CTP:RNA cytidylyltransferase (DNA-directed) (MNXR59157_i), EC 2.7.7.48, 2.7.7.6
   A 3'-phosphopolynucleotide + CTP(3-) <=> diphosphate(3-) + A 3'-phosphopolynucleotide  (intracellular)
   Genes: W7S_16180 or W7S_21410 or W7S_22145 or W7S_22150
   KEGG R00442

9. polyribonucleotide:phosphate cytidylyltransferase (MNXR59155_i), EC 2.7.7.8
   CDP + A 3'-phosphopolynucleotide <=> A 3'-phosphopolynucleotide + phosphate  (intracellular)
   Genes: W7S_17515
   KEGG R00440

10. Deoxycytidine triphosphate:DNA deoxynucleotidyltransferase (DNA-directed) (MNXR14584_i), EC 2.7.7.7
   diphosphate(3-) + DNA <=> dCTP(3-) + DNA  (intracellular)
   Genes: W7S_00010 or W7S_01640 or W7S_01690 or W7S_02110 or W7S_07780 or W7S_10695 or W7S_14875 or W7S_15220
   KEGG R00377

11. ATP:dCDP phosphotransferase (MNXR55764_i), EC 2.7.4.6
   H(+) + ATP + dCDP <=> dCTP(3-) + ADP  (intracellular)
   Genes: W7S_07595
   KEGG R02326

12. dCTP aminohydrolase (MNXR1475_i), EC 3.5.4.13, 3.5.4.14
   H(+) + H2O + dCTP(3-) <=> NH4(+) + dUTP(3-)  (intracellular)
   Genes: W7S_23755
   KEGG R02325

13. dUTP nucleotidohydrolase (MNXR1816_i), EC 3.6.1.19, 3.6.1.23
   H2O + dUTP(3-) <=> H(+) + diphosphate(3-) + dUMP  (intracellular)
   Genes: W7S_17105 or W7S_05215 or W7S_06800
   KEGG R02100

14. 5,10-methylenetetrahydrofolate,NADPH:dUMP C-methyltransferase (MNXR16754_i), EC 2.1.1.148
   H(+) + (6R)-5,10-methylenetetrahydrofolate + dUMP + NADPH <=> dTMP + NADP(+) + (6S)-5,6,7,8-tetrahydrofolate  (intracellular)
   Genes: W7S_17375
   KEGG R06613

15. 5,10-Methylenetetrahydrofolate:dUMP C-methyltransferase (MNXR5095_i), EC 2.1.1.45
   (6R)-5,10-methylenetetrahydrofolate + dUMP <=> dTMP + dihydrofolate(2-)  (intracellular)
   Genes: W7S_17395
   KEGG R02101

16. ATP:dTMP phosphotransferase (MNXR55303_i), EC 2.7.4.12, 2.7.4.9
   dTDP + ADP <=> dTMP + ATP  (intracellular)
   Genes: W7S_20315
   KEGG R02094

17. NADPH:oxidized-thioredoxin oxidoreductase (MNXR5117_i), EC 1.6.4.5, 1.8.1.9
   H(+) + thioredoxin disulfide + NADPH <=> thioredoxin + NADP(+)  (intracellular)
   Genes: W7S_21440 or W7S_25775
   KEGG R02016

18. 2'-Deoxyuridine 5'-diphosphate:oxidized-thioredoxin 2'-oxidoreductase (MNXR55892_i), EC 1.17.4.1
   thioredoxin + UDP <=> thioredoxin disulfide + H2O + dUDP  (intracellular)
   Genes: W7S_18720 or W7S_18760 or W7S_23070 or W7S_24295
   KEGG R02018

19. ATP:dUDP phosphotransferase (MNXR55763_i), EC 2.7.4.6
   H(+) + ATP + dUDP <=> dUTP(3-) + ADP  (intracellular)
   Genes: W7S_07595
   KEGG R02331

20. ATP:dUMP phosphotransferase (MNXR56041_i), EC 2.7.4.14, 2.7.4.22, 2.7.4.25, 2.7.4.4, 2.7.4.9, 2.7.4.-
   dUDP + ADP <=> dUMP + ATP  (intracellular)
   Genes: W7S_20315
   KEGG R02098

21. 2'-Deoxycytidine diphosphate:oxidized-thioredoxin 2'-oxidoreductase (MNXR55890_i), EC 1.17.4.1
   thioredoxin + CDP <=> thioredoxin disulfide + H2O + dCDP  (intracellular)
   Genes: W7S_18720 or W7S_18760 or W7S_23070 or W7S_24295
   KEGG R02024

22. ATP:dCMP phosphotransferase (MNXR55188_i), EC 2.7.4.14, 2.7.4.25, 2.7.4.-
   dCDP + ADP <=> dCMP(2-) + ATP  (intracellular)
   Genes: W7S_14450
   KEGG R01665

23. dCDP nucleotidohydrolase (MNXR55753_i), EC 3.6.1.12, 3.6.1.15, 3.6.1.19, 3.6.1.6, 3.6.1.9
   H2O + dCDP <=> H(+) + dCMP(2-) + phosphate  (intracellular)
   Genes: W7S_14450
   KEGG R01667

24. deoxythymidine triphosphate:DNA deoxynucleotidyltransferase (DNA-directed) (MNXR14585_i), EC 2.7.7.7
   diphosphate(3-) + DNA <=> dTTP(3-) + DNA  (intracellular)
   Genes: W7S_00010 or W7S_01640 or W7S_01690 or W7S_02110 or W7S_07780 or W7S_10695 or W7S_14875 or W7S_15220
   KEGG R00378

25. ATP:dTDP phosphotransferase (MNXR55761_i), EC 2.7.4.6
   H(+) + dTDP + ATP <=> dTTP(3-) + ADP  (intracellular)
   Genes: W7S_07595
   KEGG R02093

26. CTP aminohydrolase (MNXR1476_i), EC 3.5.4.13
   H(+) + H2O + CTP(3-) <=> UTP (3-) + NH4(+)  (intracellular)
   Genes: W7S_23755
   KEGG R00568

27. UTP:ammonia ligase (ADP-forming) (MNXR1317_i), EC 6.3.4.2
   2 H(+) + CTP(3-) + ADP + phosphate <=> UTP (3-) + NH4(+) + ATP  (intracellular)
   Genes: W7S_14490
   KEGG R00571

28. Cytidine aminohydrolase (MNXR1374_i), EC 3.5.4.5
   H(+) + H2O + cytidine <=> NH4(+) + uridine  (intracellular)
   Genes: W7S_20770
   KEGG R01878

29. Deoxycytidine aminohydrolase (MNXR1478_i), EC 3.5.4.14, 3.5.4.5
   H(+) + H2O + 2'-deoxycytidine <=> NH4(+) + 2'-deoxyuridine  (intracellular)
   Genes: W7S_20770
   KEGG R02485

30. deoxyuridine:orthophosphate 2-deoxy-D-ribosyltransferase (MNXR1813_i), EC 2.4.2.1, 2.4.2.2, 2.4.2.23, 2.4.2.4
   2'-deoxyuridine + phosphate <=> uracil + 2-deoxy-alpha-D-ribose 1-phosphate(2-)  (intracellular)
   Genes: W7S_20710 or W7S_20765
   KEGG R02484

31. thymidine:phosphate deoxy-alpha-D-ribosyltransferase (MNXR5093_i), EC 2.4.2.2, 2.4.2.4
   thymidine + phosphate <=> thymine + 2-deoxy-alpha-D-ribose 1-phosphate(2-)  (intracellular)
   Genes: W7S_20765
   KEGG R01570

32. ATP:UDP phosphotransferase (MNXR55759_i), EC 2.7.4.6
   H(+) + UDP + ATP <=> UTP (3-) + ADP  (intracellular)
   Genes: W7S_07595
   KEGG R00156

33. UTP:L-glutamine amido-ligase (ADP-forming) (MNXR32700_i), EC 6.3.4.2
   2 H(+) + CTP(3-) + ADP + L-glutamate + phosphate <=> UTP (3-) + H2O + ATP + L-glutamine zwitterion  (intracellular)
   Genes: W7S_14490
   KEGG R00573

34. hydrogen-carbonate:L-glutamine amido-ligase (ADP-forming, carbamate-phosphorylating) (MNXR33037_i), EC 6.3.5.5
   H2O + 2 ATP + L-glutamine zwitterion + bicarbonate <=> 2 H(+) + carbamoyl phosphate(2-) + 2 ADP + L-glutamate + phosphate  (intracellular)
   Genes: W7S_16205 or W7S_16210
   KEGG R00575

35. carbamoyl-phosphate:L-aspartate carbamoyltransferase (MNXR856_i), EC 2.1.3.2
   H(+) + N-carbamoyl-L-aspartate(2-) + phosphate <=> carbamoyl phosphate(2-) + L-aspartate(1-)  (intracellular)
   Genes: W7S_16225
   KEGG R01397

36. (S)-dihydroorotate:fumarate oxidoreductase (MNXR9364_i), EC 1.3.98.1
   orotate + succinate(2-) <=> (S)-dihydroorotate + fumarate(2-)  (intracellular)
   Genes: W7S_11370
   KEGG R01867

37. (S)-dihydroorotate amidohydrolase (MNXR1576_i), EC 3.5.2.3
   H2O + (S)-dihydroorotate <=> H(+) + N-carbamoyl-L-aspartate(2-)  (intracellular)
   Genes: W7S_16220
   KEGG R01993

38. (S)-dihydroorotate:quinone oxidoreductase (MNXR59294_i), EC 1.3.5.2
   orotate + a quinol <=> a quinone + (S)-dihydroorotate  (intracellular)
   Genes: W7S_11370
   KEGG R01868

39. (S)-dihydroorotate:NAD+ oxidoreductase (MNXR5700_i), EC 1.3.1.14, 1.3.3.2, 1.3.99.11
   H(+) + NADH(2-) + orotate <=> (S)-dihydroorotate + NAD(+)  (intracellular)
   Genes: W7S_11370
   KEGG R01869

40. ATP:CDP phosphotransferase (MNXR55760_i), EC 2.7.4.3, 2.7.4.6
   H(+) + CDP + ATP <=> CTP(3-) + ADP  (intracellular)
   Genes: W7S_07595
   KEGG R00570

41. ATP:CMP phosphotransferase (MNXR55182_i), EC 2.7.4.14, 2.7.4.25, 2.7.4.3
   CDP + ADP <=> ATP + CMP  (intracellular)
   Genes: W7S_14450
   KEGG R00512